Transport [c, m] in Saccharomyces cerevisiae S288C
Subsystem of Model Exported from COBRA Toolbox (hongzhonglu/yeast_GEM_multi_omics_analysis), a genome-scale metabolic model of Saccharomyces cerevisiae S288C. It holds 102 reactions and 25 genes.

1. 3-hexaprenyl-4,5-dihydroxybenzoate transport (r_1100)
   3-hexaprenyl-4,5-dihydroxybenzoic acid (s_0212) ⇌ 3-hexaprenyl-4,5-dihydroxybenzoic acid (s_0213)  (cytoplasm)

2. ADP/ATP transporter (r_1110)
   ADP (s_0394) + ATP (s_0437) ⇌ ADP (s_0397) + ATP (s_0434)  (cytoplasm)
   Genes: PET9 or AAC3 or AAC1

3. coenzyme A transport (r_1129)
   CoA (s_0529) → CoA (s_0532)  (cytoplasm)
   Genes: LEU5

4. D-lactate transport (r_1137)
   (R)-lactate (s_0025) + H+ (s_0794) → (R)-lactate (s_0027) + H+ (s_0799)  (cytoplasm)

5. D-lactate/pyruvate antiport (r_1138)
   (R)-lactate (s_0025) + pyruvate (s_1401) ⇌ (R)-lactate (s_0027) + pyruvate (s_1399)  (cytoplasm)

6. pyruvate transport (r_2034)
   H+ (s_0794) + pyruvate (s_1399) → H+ (s_0799) + pyruvate (s_1401)  (cytoplasm)
   Genes: (MPC1 and MPC3) or (MPC1 and MPC2)

7. iron (II) transport (r_1179)
   iron(2+) (s_0924) → iron(2+) (s_0926)  (cytoplasm)
   Genes: MRS3 or MRS4

8. isopentenyl diphosphate transport (r_1182)
   isopentenyl diphosphate (s_0943) ⇌ isopentenyl diphosphate (s_0945)  (cytoplasm)

9. L-glutamate transport (r_1194)
   L-glutamate (s_0991) → L-glutamate (s_0993)  (cytoplasm)
   Genes: AGC1

10. L-lactate transport (r_1206)
   (S)-lactate (s_0063) ⇌ (S)-lactate (s_0065)  (cytoplasm)
   Genes: JEN1

11. NAD transport (r_1229)
   NAD (s_1198) → NAD (s_1200)  (cytoplasm)
   Genes: YEA6 or YIA6

12. ornithine transport (r_1237)
   H+ (s_0794) + ornithine (s_1268) → H+ (s_0799) + ornithine (s_1266)  (cytoplasm)
   Genes: ORT1

13. pentaprenyl diphosphate transport (r_1242)
   pentaprenyl diphosphate (s_1311) ⇌ pentaprenyl diphosphate (s_1313)  (cytoplasm)

14. phosphate transport (r_1245)
   H+ (s_0794) + phosphate (s_1322) → H+ (s_0799) + phosphate (s_1326)  (cytoplasm)
   Genes: PIC2 or MIR1

15. S-adenosyl-L-methionine transport (r_1256)
   S-adenosyl-L-methionine (s_1416) ⇌ S-adenosyl-L-methionine (s_1419)  (cytoplasm)
   Genes: PET8

16. succinate-fumarate transport (r_1265)
   fumarate (s_0727) + succinate (s_1458) → fumarate (s_0725) + succinate (s_1460)  (cytoplasm)
   Genes: SFC1

17. 2-dehydro-3-deoxy-D-arabino-heptonate7-phohsphate transport (r_1567)
   7-phospho-2-dehydro-3-deoxy-D-arabino-heptonic acid (s_0349) ⇌ 7-phospho-2-dehydro-3-deoxy-D-arabino-heptonic acid (s_0350)  (cytoplasm)

18. 2-dehydropantoate transport (r_1568)
   2-dehydropantoate (s_0149) ⇌ 2-dehydropantoate (s_0150)  (cytoplasm)

19. 2-isopropylmalate transport (r_1574)
   2-isopropylmalate (s_0162) ⇌ 2-isopropylmalate (s_0164)  (cytoplasm)
   Genes: OAC1

20. 2-methyl-1-butanol transport (r_1576)
   2-methylbutanol (s_0169) ⇌ 2-methylbutanol (s_0171)  (cytoplasm)

21. 2-methylbutanal transport (r_1579)
   2-methylbutanal (s_0166) ⇌ 2-methylbutanal (s_0168)  (cytoplasm)

22. 2-methylpropanal transport (r_1583)
   isobutyraldehyde (s_0937) ⇌ isobutyraldehyde (s_0939)  (cytoplasm)

23. 2-oxobutanoate transporter (r_1585)
   2-oxobutanoate (s_0178) ⇌ 2-oxobutanoate (s_0179)  (cytoplasm)
   Genes: AQR1 or JEN1

24. 2-phenylethanol transport (r_1591)
   2-phenylethanol (s_0187) ⇌ 2-phenylethanol (s_0185)  (cytoplasm)

25. 3-carboxy-4-methyl-2-oxopentanoate transport (r_1595)
   (2S)-2-isopropyl-3-oxosuccinate (s_0010) ⇌ (2S)-2-isopropyl-3-oxosuccinate (s_0011)  (cytoplasm)

26. 3-methyl-2-oxopentanoate transport (r_1596)
   (S)-3-methyl-2-oxopentanoate (s_0056) ⇌ (S)-3-methyl-2-oxopentanoate (s_0060)  (cytoplasm)

27. 3-methylbutanal transport (r_1600)
   3-methylbutanal (s_0234) ⇌ 3-methylbutanal (s_0236)  (cytoplasm)
   Note: MetaNetX ID curated (PR #220)

28. 3-octaprenyl-4-hydroxybenzoate transport (r_1601)
   3-hexaprenyl-4-hydroxybenzoic acid (s_0215) ⇌ 3-hexaprenyl-4-hydroxybenzoic acid (s_0216)  (cytoplasm)

29. 4-aminobenzoate transport (r_1606)
   4-aminobenzoate (s_0271) ⇌ 4-aminobenzoate (s_0273)  (cytoplasm)

30. 4-aminobutanal transport (r_1607)
   4-aminobutanal (s_0274) ⇌ 4-aminobutanal (s_0275)  (cytoplasm)

31. 4-aminobutyrate transport (r_1608)
   gamma-aminobutyrate (s_0734) ⇌ gamma-aminobutyrate (s_0738)  (cytoplasm)

32. 4-hydroxy-2-oxoglutarate transport (r_1609)
   4-hydroxy-2-oxoglutarate (s_0282) ⇌ 4-hydroxy-2-oxoglutarate (s_0283)  (cytoplasm)

33. 4-hydroxybenzoate transport (r_1611)
   4-hydroxybenzoate (s_0286) ⇌ 4-hydroxybenzoate (s_0287)  (cytoplasm)

34. 5-aminolevulinate transport (r_1622)
   5-aminolevulinate (s_0315) ⇌ 5-aminolevulinate (s_0317)  (cytoplasm)

35. acetaldehyde transport (r_1632)
   acetaldehyde (s_0361) ⇌ acetaldehyde (s_0359)  (cytoplasm)

36. adenine transport (r_1640)
   adenine (s_0383) ⇌ adenine (s_0385)  (cytoplasm)

37. CO2 transport (r_1696)
   CO2 (s_0456) ⇌ CO2 (s_0460)  (cytoplasm)

38. D-erythrose 4-phosphate transport (r_1708)
   D-erythrose 4-phosphate (s_0551) ⇌ D-erythrose 4-phosphate (s_0552)  (cytoplasm)

39. dhnpt transport (r_1738)
   7,8-dihydroneopterin (s_0343) ⇌ 7,8-dihydroneopterin (s_0344)  (cytoplasm)

40. dihydrofolate transport (r_1743)
   dihydrofolic acid (s_0625) ⇌ dihydrofolic acid (s_0626)  (cytoplasm)

41. dihydropteroate transport (r_1745)
   7,8-dihydropteroate (s_0347) ⇌ 7,8-dihydropteroate (s_0348)  (cytoplasm)
   Note: MetaNetX ID curated (PR #220)

42. dihydroxyacetone phosphate transport (r_1746)
   dihydroxyacetone phosphate (s_0632) ⇌ dihydroxyacetone phosphate (s_0629)  (cytoplasm)

43. ethanol transport, mitochondrial (r_1763)
   ethanol (s_0680) ⇌ ethanol (s_0682)  (cytoplasm)

44. farnesyl diphosphate transport (r_1766)
   farnesyl diphosphate (s_0190) ⇌ farnesyl diphosphate (s_0191)  (cytoplasm)

45. formate transport (r_1794)
   formate (s_0724) → formate (s_0722)  (cytoplasm)

46. glycerol-3-phosphate shuttle (r_1809)
   glycerol 3-phosphate (s_0767) ⇌ glycerol 3-phosphate (s_0770)  (cytoplasm)

47. glycine transport (r_1811)
   L-glycine (s_1003) ⇌ L-glycine (s_1005)  (cytoplasm)
   Genes: YMC1

48. glycoaldehyde transport (r_1812)
   glycolaldehyde (s_0775) ⇌ glycolaldehyde (s_0777)  (cytoplasm)

49. guanine transport (r_1819)
   guanine (s_0787) ⇌ guanine (s_0789)  (cytoplasm)

50. guanosine transport (r_1822)
   guanosine (s_0790) → guanosine (s_0792)  (cytoplasm)

51. hydroxymethylglutaryl-CoA transport (r_1840)
   3-hydroxy-3-methylglutaryl-CoA (s_0218) ⇌ 3-hydroxy-3-methylglutaryl-CoA (s_0221)  (cytoplasm)

52. indole-3-acetaldehyde transport (r_1844)
   indol-3-ylacetaldehyde (s_0850) ⇌ indol-3-ylacetaldehyde (s_0852)  (cytoplasm)

53. indole-3-acetate transport (r_1846)
   indole-3-acetate (s_0853) ⇌ indole-3-acetate (s_0854)  (cytoplasm)

54. isoamyl alcohol transport (r_1864)
   isoamylol (s_0929) ⇌ isoamylol (s_0931)  (cytoplasm)

55. isobutyl alcohol transport (r_1869)
   isobutanol (s_0932) ⇌ isobutanol (s_0934)  (cytoplasm)

56. L-alanine transport (r_1874)
   L-alanine (s_0957) → L-alanine (s_0955)  (cytoplasm)

57. L-erythro-4-hydroxyglutamate transport (r_1884)
   erythro-4-hydroxy-L-glutamic acid (s_0677) ⇌ erythro-4-hydroxy-L-glutamic acid (s_0678)  (cytoplasm)

58. L-isoleucine transport (r_1898)
   L-isoleucine (s_1018) → L-isoleucine (s_1016)  (cytoplasm)

59. L-proline transport (r_1905)
   L-proline (s_1035) ⇌ L-proline (s_1037)  (cytoplasm)

60. NH3 transport (r_1965)
   ammonium (s_0419) ⇌ ammonium (s_0421)  (cytoplasm)

61. O2 transport (r_1978)
   oxygen (s_1275) ⇌ oxygen (s_1278)  (cytoplasm)

62. panthetheine 4'-phosphate transport (r_1996)
   pantetheine 4'-phosphate (s_1307) ⇌ pantetheine 4'-phosphate (s_1308)  (cytoplasm)

63. phenylacetaldehyde transport (r_2003)
   phenylacetaldehyde (s_1318) ⇌ phenylacetaldehyde (s_1320)  (cytoplasm)

64. phenylalanine transport (r_2004)
   L-phenylalanine (s_1032) → L-phenylalanine (s_1034)  (cytoplasm)

65. protoporphyrinogen IX transport (r_2022)
   protoporphyrinogen (s_1384) ⇌ protoporphyrinogen (s_1385)  (cytoplasm)

66. PRPP transport (r_2023)
   PRPP (s_1386) ⇌ PRPP (s_1387)  (cytoplasm)

67. pyrophosphate transport (r_2032)
   diphosphate (s_0633) ⇌ diphosphate (s_0636)  (cytoplasm)

68. quinolinate transport (r_2036)
   quinolinate (s_1403) ⇌ quinolinate (s_1404)  (cytoplasm)

69. riboflavin transport (r_2039)
   riboflavin (s_1405) → riboflavin (s_1407)  (cytoplasm)

70. S-adenosyl-L-homocysteine transport (r_2042)
   S-adenosyl-L-homocysteine (s_1413) ⇌ S-adenosyl-L-homocysteine (s_1415)  (cytoplasm)

71. tryptophan transport (r_2082)
   L-tryptophan (s_1048) → L-tryptophan (s_1050)  (cytoplasm)

72. tryptophol transport (r_2085)
   tryptophol (s_1529) ⇌ tryptophol (s_1531)  (cytoplasm)

73. tyrosine transport (r_2086)
   L-tyrosine (s_1051) → L-tyrosine (s_1053)  (cytoplasm)

74. valine transport (r_2093)
   L-valine (s_1056) ⇌ L-valine (s_1058)  (cytoplasm)

75. water diffusion (r_2096)
   H2O (s_0803) ⇌ H2O (s_0807)  (cytoplasm)

76. proton leak (r_2129)
   H+ (s_0794) → H+ (s_0799)  (cytoplasm)

77. heme a transport (r_4040)
   heme a (s_0811) ⇌ heme a (s_3714)  (cytoplasm)

78. N-acetyl-L-glutamate transport (r_4476)
   N-acetyl-L-glutamate (s_4173) ⇌ N-acetyl-L-glutamate (s_1192)  (cytoplasm)
   Note: added after the Biolog update (PR #149); N-acetyl-L-glutamate_N Source

79. nicotinate transport (r_4605)
   H+ (s_0794) + nicotinate (s_1219) ⇌ H+ (s_0799) + nicotinate (s_1221)  (cytoplasm)

80. propionyl-CoA transport (r_4608)
   ATP + H2O + propionyl-CoA → ADP + H+ + phosphate + propionyl-CoA  (cytoplasm)
   Note: added after Gapfilling (PR #185); unknown transporter

81. oleate transport (r_4613)
   oleate (s_1260) ⇌ oleate (s_3677)  (cytoplasm)

82. L-glutamine transport (r_4615)
   L-glutamine (s_0999) ⇌ L-glutamine (s_3755)  (cytoplasm)

83. O-acetyl-L-serine transport (r_4621)
   O-acetyl-L-serine (s_1234) ⇌ O-acetyl-L-serine (s_3905)  (cytoplasm)

84. hydrogen sulfide transport (r_4622)
   hydrogen sulfide (s_0841) ⇌ hydrogen sulfide (s_3906)  (cytoplasm)

85. L-cysteinylglycine transport (r_4623)
   H+ (s_0794) + L-cysteinylglycine (s_0983) ⇌ H+ (s_0799) + L-cysteinylglycine (s_3925)  (cytoplasm)

86. thiosulfate transport (r_4625)
   thiosulfate (s_4113) ⇌ thiosulfate (s_4010)  (cytoplasm)

87. sulphite transport (r_4626)
   sulphite (s_1469) ⇌ sulphite (s_4011)  (cytoplasm)

88. ethyl hexanoate transport, mitochondrial (r_4634)
   ethyl hexanoate (s_4212) ⇌ ethyl hexanoate (s_4221)  (cytoplasm)
   Note: added for FA ester pathways (PR #190)

89. ethyl octanoate transport, mitochondrial (r_4635)
   ethyl octanoate (s_4214) ⇌ ethyl octanoate (s_4222)  (cytoplasm)
   Note: added for FA ester pathways (PR #190)

90. ethyl butanoate transport, mitochondrial (r_4636)
   ethyl butanoate (s_4216) ⇌ ethyl butanoate (s_4223)  (cytoplasm)
   Note: added for FA ester pathways (PR #190)

91. hexyl acetate transport, mitochondrial (r_4637)
   hexyl acetate (s_4218) → hexyl acetate (s_4224)  (cytoplasm)
   Note: added for FA ester pathways (PR #190)

92. ethyl decanoate transport, mitochondrial (r_4638)
   ethyl decanoate (s_4220) → ethyl decanoate (s_4225)  (cytoplasm)
   Note: added for FA ester pathways (PR #190)

93. ethyl acetate transport, mitochondrial (r_4650)
   ethyl acetate (s_4231) → ethyl acetate (s_0685)  (cytoplasm)
   Note: added for FA ester pathways (PR #190)

94. 1-propyl alcohol transport, mitochondrial (r_4655)
   propanol (s_4235) ⇌ propanol (s_4233)  (cytoplasm)
   Note: added for FA ester pathways (PR #190)

95. methionol transport, mitochondrial (r_4664)
   methionol (s_4241) ⇌ methionol (s_4239)  (cytoplasm)
   Note: added for FA ester pathways (PR #190)

96. tyrosol transport, mitochondrial (r_4673)
   tyrosol (s_4247) ⇌ tyrosol (s_4245)  (cytoplasm)
   Note: added for FA ester pathways (PR #190)

97. ethyl propionate transport, mitochondrial (r_4697)
   ethyl propionate (s_4253) ⇌ ethyl propionate (s_4261)  (cytoplasm)
   Note: added for FA ester pathways (PR #190)

98. polyphosphate transport, c-m (r_4745)
   H+ (s_0794) + polyphosphate (s_4018) ⇌ H+ (s_0799) + polyphosphate (s_4291)  (cytoplasm)
   Note: Volatile esters and polyphosphate curation (PR #337)

99. 2-oxoadipate and 2-oxoglutarate transport (r_1099)
   2-oxoadipic acid (s_0177) + 2-oxoglutarate (s_0180) ⇌ 2-oxoadipic acid (s_0176) + 2-oxoglutarate (s_0182)  (cytoplasm)
   Genes: ODC2 or ODC1

100. AKG transporter, mitochonrial (r_1112)
   2-oxoglutarate (s_0180) + citrate (s_0524) ⇌ 2-oxoglutarate (s_0182) + citrate (s_0522)  (cytoplasm)
   Genes: YHM2

101. oxoglutarate/malate exchange (r_2132)
   (S)-malate (s_0066) + 2-oxoglutarate (s_0182) → (S)-malate (s_0068) + 2-oxoglutarate (s_0180)  (cytoplasm)
   Genes: ODC2 or ODC1

102. citrate transport (r_1127)
   citrate (s_0522) + phosphoenolpyruvate (s_1361) ⇌ citrate (s_0524) + phosphoenolpyruvate (s_1360)  (cytoplasm)
   Genes: CTP1

Genes: ODC2, ODC1, PET9, AAC3, AAC1, YHM2, CTP1, LEU5, MRS3, MRS4, AGC1, JEN1, YEA6, YIA6, ORT1, PIC2, MIR1, PET8, SFC1, OAC1, AQR1, YMC1, MPC1, MPC3, MPC2